Lactobacillus johnsonii strain DPPM (Tjmoutinho/Lactobacillus): Atrazine degradation
Organism: Lactobacillus johnsonii
4 reactions and 2 genes.
The model file names no subsystems; reactions are grouped by the subsystem or pathway that their identifiers have in BiGG, VMH, KEGG or MetaCyc, so a group may be only a fragment of its pathway.

1. rxn04779, EC 3.5.4.-
   H2O + H+ + Cyromazine ⇌ NH3 + N-Cyclopropylammeline  (cytosol)
   Genes: 33959_._354_._peg_._1570

2. rxn04780, EC 3.5.4.-
   H2O + H+ + N-Cyclopropylammeline ⇌ NH3 + N-Cyclopropylammelide  (cytosol)
   Genes: 33959_._354_._peg_._1570

3. rxn04781, EC 3.5.4.-
   H2O + H+ + N-Cyclopropylammelide ⇌ Cyanuric acid + Cyclopropylamine  (cytosol)
   Genes: 33959_._354_._peg_._1570

4. biuret amidohydrolase, EC 3.5.1.84
   H2O + Biuret ⇌ NH3 + Allophanate  (cytosol)
   Genes: 33959_._354_._peg_._1077

Genes: 33959_._354_._peg_._1570, 33959_._354_._peg_._1077